One subsystem of CC (cumbof/muODE), a genome-scale metabolic model of an organism or community that the file does not name: 4 reactions and 1 gene.

1. Isopentenyl-diphosphate delta3-delta2-isomerase, EC 5.3.3.2
   Isopentenyldiphosphate ⇌ DMAPP  (cytosol)
   KEGG R01123; MetaNetX MNXR100796

2. Dimethylallyl-diphosphate:isopentenyl-diphosphate, EC 2.5.1.1
   Isopentenyldiphosphate + DMAPP ⇌ PPi + H+ + Geranyldiphosphate  (cytosol)
   Genes: CP102277_1_1198
   KEGG R01658; MetaNetX MNXR97512

3. Geranyl-diphosphate:isopentenyl-diphosphate geranyltrans-transferase, EC 2.5.1.10
   Isopentenyldiphosphate + Geranyldiphosphate → PPi + H+ + Farnesyldiphosphate  (cytosol)
   Genes: CP102277_1_1198
   KEGG R02003; MetaNetX MNXR99634

4. Isopentenyl phosphate isomerase, EC 5.3.3.2
   Isopentenyl phosphate ⇌ DMAP  (cytosol)

Subsystem: bisabolene biosynthesis (engineered)